AGORA 1.03 Bacteroides massiliensis B846dnLKV334 = Timone 84634 = DSM 17679 = JCM 13223: Glycine, serine, alanine, and threonine metabolism
Organism: Bacteroides massiliensis B846dnLKV334 = Timone 84634 = DSM 17679 = JCM 13223
19 reactions and 23 genes.

1. aspartate kinase, irreversible (ASPKi)
   L-aspartate(1-) + ATP -> 4-Phospho-L-aspartate + ADP  (cytosol)
   Genes: 1121098.3.peg.1270 or 1121098.3.peg.1503 or 1121098.3.peg.2224

2. aspartate-semialdehyde dehydrogenase (ASAD), EC 1.2.1.11
   L-Aspartate 4-semialdehyde + Nicotinamide adenine dinucleotide phosphate + hydrogenphosphate <-> 4-Phospho-L-aspartate + proton + Nicotinamide adenine dinucleotide phosphate - reduced  (cytosol)
   Genes: 1121098.3.peg.176

3. Choline sulfate sulfohydrolase (CHOLSH), EC 3.1.6.6
   Choline sulfate + Water -> Choline + proton + sulfate  (cytosol)
   Genes: g.29559.CDS.445 or g.29559.CDS.3558

4. choline dehydrogenase (CHOLD), EC 1.1.1, 1.1.1.1
   Choline + Nicotinamide adenine dinucleotide -> betaine aldehyde + proton + Nicotinamide adenine dinucleotide - reduced  (cytosol)
   Genes: g.29559.CDS.2285

5. homoserine dehydrogenase (NADH) (HSDx)
   L-homoserine + Nicotinamide adenine dinucleotide <-> L-Aspartate 4-semialdehyde + proton + Nicotinamide adenine dinucleotide - reduced  (cytosol)
   Genes: 1121098.3.peg.2224

6. homoserine dehydrogenase (NADPH) (HSDy), EC 1.1.1.3
   L-homoserine + Nicotinamide adenine dinucleotide phosphate <-> L-Aspartate 4-semialdehyde + proton + Nicotinamide adenine dinucleotide phosphate - reduced  (cytosol)
   Genes: 1121098.3.peg.2224

7. homoserine kinase (HSK), EC 2.7.1.39
   ATP + L-homoserine -> ADP + proton + O-phosphonato-L-homoserine(2-)  (cytosol)
   Genes: 1121098.3.peg.2223

8. Threonine Synthase (THRS), EC 4.2.3.1
   Water + O-phosphonato-L-homoserine(2-) -> hydrogenphosphate + L-threonine  (cytosol)
   Genes: 1121098.3.peg.2222

9. Threonine aldolase (THRAi)
   L-threonine -> acetaldehyde + Glycine  (cytosol)
   Genes: 1121098.3.peg.3222

10. glycine-cleavage complex (GCCa), EC 1.4.4.2
   Glycine + proton + Lipoylprotein -> S-Aminomethyldihydrolipoylprotein + carbon dioxide  (cytosol)
   Genes: g.29559.CDS.1361

11. glycine cleavage complex (GCCb), EC 2.1.2.10
   S-Aminomethyldihydrolipoylprotein + 5,6,7,8-Tetrahydrofolate -> Dihydrolipolprotein + 5,10-Methylenetetrahydrofolate + Ammonium  (cytosol)
   Genes: (g.29559.CDS.1591 and g.29559.CDS.3224) or g.29559.CDS.3293

12. glycine-cleavage complex (GCCc), EC 1.8.1.4
   Dihydrolipolprotein + Nicotinamide adenine dinucleotide -> proton + Lipoylprotein + Nicotinamide adenine dinucleotide - reduced  (cytosol)
   Genes: g.29559.CDS.3644 or (g.29559.CDS.3224 and g.29559.CDS.1361) or (g.29559.CDS.3224 and unknown genes

13. Glycine Hydroxymethyltransferase, Reversible (GHMT2r), EC 2.1.2.1
   L-serine + 5,6,7,8-Tetrahydrofolate <-> Glycine + Water + 5,10-Methylenetetrahydrofolate  (cytosol)
   Genes: 1121098.3.peg.1387

14. glycine C-acetyltransferase (GLYAT), EC 2.3.1.29, 2.3.1.37
   Acetyl-CoA + Glycine <-> L-2-amino-3-oxobutanoic acid + Coenzyme A  (cytosol)
   Genes: 1121098.3.peg.3460

15. L-threonine dehydrogenase (THRD), EC 1.1.1.103
   Nicotinamide adenine dinucleotide + L-threonine -> L-2-amino-3-oxobutanoic acid + proton + Nicotinamide adenine dinucleotide - reduced  (cytosol)
   Genes: 1121098.3.peg.3461

16. L-Threonine Deaminase (THRD_L), EC 4.3.1.19
   L-threonine -> 2-Oxobutanoate + Ammonium  (cytosol)

17. 3-Phospho-D-glycerateNAD+ 2-oxidoreductase (PGCDr)
   3-Phospho-D-glycerate + Nicotinamide adenine dinucleotide <-> 3-phosphonatooxypyruvate(3-) + proton + Nicotinamide adenine dinucleotide - reduced  (cytosol)
   Genes: 1121098.3.peg.1055 or 1121098.3.peg.805

18. Phosphoserine Transaminase (PSERT), EC 2.6.1.52
   3-phosphonatooxypyruvate(3-) + L-glutamate(1-) -> 2-Oxoglutarate + O-Phospho-L-serine  (cytosol)
   Genes: 1121098.3.peg.1054

19. Phosphoserine Phosphatase (L-Serine) (PSP_L), EC 3.1.3.3
   Water + O-Phospho-L-serine -> hydrogenphosphate + L-serine  (cytosol)
   Genes: 1121098.3.peg.784 or 1121098.3.peg.995

Genes: 1121098.3.peg.176, 1121098.3.peg.1270, 1121098.3.peg.1503, 1121098.3.peg.2224, g.29559.CDS.2285, g.29559.CDS.445, g.29559.CDS.3558, g.29559.CDS.1361, g.29559.CDS.1591, g.29559.CDS.3224, g.29559.CDS.3293, g.29559.CDS.3644, 1121098.3.peg.1387, 1121098.3.peg.3460, 1121098.3.peg.2223, 1121098.3.peg.1055, 1121098.3.peg.805, 1121098.3.peg.1054, 1121098.3.peg.784, 1121098.3.peg.995, 1121098.3.peg.3222, 1121098.3.peg.3461, 1121098.3.peg.2222